One subsystem of Path2Models BMID000000142743, a genome-scale metabolic model of Clostridium botulinum (strain 230613 / Type F): 1 reaction and 4 genes.
The model assigns no subsystems; reactions are grouped by the KEGG pathway of their KEGG reaction, so a group may be only a fragment of its pathway. Arrows are two-way because the pipeline did not curate directions.

1. L-tyrosine:2-oxoglutarate aminotransferase, EC 2.6.1.1, 2.6.1.5, 2.6.1.57, 2.6.1.9
   2-oxoglutarate + L-tyrosine zwitterion ⇌ 3-(4-hydroxyphenyl)pyruvate + L-glutamate  (intracellular)
   Genes: CBF_1066 or CBF_1778 or CBF_2444 or CBF_1634

Genes: CBF_1066, CBF_1778, CBF_2444, CBF_1634

Subsystem: Novobiocin biosynthesis